Acarbose and validamycin biosynthesis - Thermosynechococcus sp. CL-1
KEGG pathway thec00525
Organism: Thermosynechococcus sp. CL-1 (Prokaryotes > Bacteria > Cyanobacteriota > Thermosynechococcus)
Genes are placed on KEGG's reference pathway by orthology. The organism may not use every step.
Class: Metabolism > Biosynthesis of other secondary metabolites

Reactions
  D-Glucose 1-phosphate => dTDP-glucose. dTTP + D-Glucose 1-phosphate <=> Diphosphate + dTDP-glucose (R02328, EC 2.7.7.24). Catalysed by glucose-1-phosphate thymidylyltransferase: rfbA (FFX45_03840).
  dTDP-glucose => dTDP-4-oxo-6-deoxy-D-glucose. dTDP-glucose <=> dTDP-4-oxo-6-deoxy-D-glucose + H2O (R06513, EC 4.2.1.46). Catalysed by dTDP-glucose 4,6-dehydratase: rfbB (FFX45_03845).

Compounds on the reference map, across all species
D-Glucose 1-phosphate; dTDP-glucose; dTDP-4-amino-4,6-dideoxy-D-glucose; Acarbose; dTDP-4-oxo-6-deoxy-D-glucose; Validamycin A; 2-epi-5-epi-Valiolone; 2-epi-5-epi-Valiolone 7-phosphate; 5-epi-Valiolone 7-phosphate; 5-epi-Valiolone; 2-Keto-5-epi-valiolone; Valienone; Valienone 7-phosphate; Salbostatin; Cetoniacytone A; Validoxylamine A; alpha-D-Sedoheptulopyranose 7-phosphate; Acarbose 7IV-phosphate; 5-epi-Valiolol 7-phosphate; 1-epi-Valienol 7-phosphate; 1,7-Diphospho-1-epi-valienol; NDP-1-epi-valienol 7-phosphate; dTDP-acarviose-7-phosphate; 1-epi-Valienol 1-phosphate; NDP-1-epi-valienol; Salbostatin 6'-phosphate; Validamine 7-phosphate; Validone 7-phosphate; Validoxylamine A 7'-phosphate; 2-Amino-5-epi-valiolone; 2-Aminovalienone; Cetoniacytone B; Validamycin B; Valienol 1-phosphate; GDP-valienol; Valienol 7-phosphate

Related pathways
  Pentose phosphate pathway; Amino sugar and nucleotide sugar metabolism
